One subsystem of Generated by homology with MetaCyc database (JunGeng/Microbiota-D3), a genome-scale metabolic model of Akkermansia muciniphila: 3 reactions and 3 genes.

- glycerone phosphate + NADH-P-OR-NOP + H+ => sn-glycerol 3-phosphate + NAD(P)+ in the system. glycerol-3-phosphate dehydrogenase (EC 1.1.1.94), encoded by WP_012419844.1.
- Acyl-Phosphates + sn-glycerol 3-phosphate => ACYL-SN-GLYCEROL-3P + phosphate in the system. acyl phosphate:glycerol-3-phosphate acyltransferase, encoded by plsY [WP_012419845.1].
- Acyl-[acyl-carrier protein] + phosphate <=> Acyl carrier protein + Acyl-Phosphates in the system. phosphate acyltransferase, encoded by plsX [WP_012419323.1].

Subsystem: CDP-diacylglycerol biosynthesis III